Reactions with no subsystem in Clostridium sp. C105KSO13 (part 1 of 2)
Subsystem of 1776045.0 (lanl/friendlyNets), a genome-scale metabolic model of Clostridium sp. C105KSO13. It holds 195 reactions and 192 genes.

- 24 CDPglycerol + Diglucosyl-1,2 diisohexadecanoylglycerol <-> Isohexadecanoyllipoteichoic acid (n=24), linked, unsubstituted + 24 CMP + 24 H+ in the cytosol. isohexadecanoyl-lipoteichoic acid synthesis (n=24), linked, unsubstituted (EC 2.7.8.12), encoded by WP_089983572.1.
- -> DNA replication in the cytosol. DNA replication, encoded by (WP_089982594.1 and WP_089983005.1 and (WP_089982632.1 or WP_089983213.1) and (WP_089983549.1 or WP_089984137.1 or WP_207644073.1 or WP_089982852.1) and WP_089984409.1 and WP_089983001.1 and WP_089983893.1 and WP_089984018.1 and WP_089985010.1 and WP_089983000.1 and WP_089984408.1 and WP_089983004.1 and WP_089984249.1 and WP_089982714.1 and WP_089982459.1) or WP_089985392.1 or WP_089985092.1.
- 0.00719528 Siroheme + 0.00719528 Mn2+ + 0.0544956 L-Tryptophan + 0.0251172 Phosphatidylglycerol dioctadecanoyl + 0.00719528 Sulfate + 0.00309563 Stearoyllipoteichoic acid (n=24), linked, glucose substituted + 0.0251172 phosphatidylethanolamine dioctadecanoyl + 0.00719528 Heme + 0.0251172 Stearoylcardiolipin (B. subtilis) + 0.00309563 Stearoyllipoteichoic acid (n=24), linked, N-acetyl-D-glucosamine + 0.00309563 tcam + 0.00719528 Ca2+ + 0.00309563 Stearoyllipoteichoic acid (n=24), linked, D-alanine substituted + 0.00719528 2-Demethylmenaquinone 8 + 0.0116907 dGTP + 0.00719528 S-Adenosyl-L-methionine + 0.409331 Glycine + 0.176189 L-Phenylalanine + RNA transcription + Protein biosynthesis + 0.161028 L-Proline + 0.00719528 Calomide + 0.00719528 Tetrahydrofolate + 0.00719528 FAD + 0.0151845 TTP + 0.0424026 GTP + 0.00309563 glycerol teichoic acid (n=45), linked, unsubstituted + 0.11104 L-Tyrosine + 0.186842 L-Threonine + 0.00309563 Stearoyllipoteichoic acid (n=24), linked, unsubstituted + 0.267561 L-Alanine + 0.0261242 CTP + 0.261005 L-Glutamine + 41.2914 ATP + 0.00719528 NADP + 0.056954 L-Cysteine + 0.00719528 Fe2+ + 0.00719528 BIOT + 0.193398 L-Arginine + 0.00719528 Putrescine + 0.34746 L-Leucine + 0.00719528 UDP-N-acetylglucosamine + 0.00719528 CoA + 0.00719528 ACP + 0.00719528 Spermidine + 0.148326 L-Aspartate + 0.00719528 TPP + 0.00309563 glycerol teichoic acid (n=45), linked, D-ala substituted + 0.00719528 Mg + 0.00309563 Bactoprenyl diphosphate + 0.00719528 NAD + DNA replication + 0.261005 L-Glutamate + 0.00309563 Peptidoglycan polymer (n subunits) + 0.0151845 dATP + 0.00719528 FMN + 0.00719528 K+ + 0.216753 L-Serine + 0.00719528 GSH + 0.00719528 Zn2+ + 0.00719528 Menaquinone 8 + 0.307716 L-Valine + 0.148326 L-Asparagine + 41.257 H+ + 0.0819482 L-Histidine + 0.113498 L-Methionine + 0.00719528 Cl- + 0.0116907 dCTP + 0.00719528 Riboflavin + 0.270429 L-Isoleucine + 0.0282247 UTP + 0.00719528 5-Methyltetrahydrofolate + 0.00719528 fe3 + 0.323695 L-Lysine + 0.00719528 10-Formyltetrahydrofolate + 0.00309563 glycerol teichoic acid (n=45), linked, glucose substituted + 0.00719528 Ubiquinone-8 + 0.00719528 Co2+ + 0.00719528 Cu2+ + 0.00719528 Pyridoxal phosphate -> 0.00719528 apo-ACP + 0.00719528 Dimethylbenzimidazole + Biomass + 0.00719528 Cobinamide + 41.2498 Phosphate + 41.257 ADP + 0.0123825 Peptidoglycan polymer (n-1 subunits) + 45.354 H2O + 0.184897 PPi in the cytosol. biomass, no gene assigned.
- Prenol-45n teichoic acid-glucose substituted + Peptidoglycan polymer (n-1 subunits) <-> glycerol teichoic acid (n=45), linked, glucose substituted + H+ + Undecaprenylphosphate in the cytosol. Teichoic acid (glucose substituted) export (EC 3.6.3.40), encoded by WP_089983583.1.
- Prenol-45n teichoic acid + Peptidoglycan polymer (n-1 subunits) <-> glycerol teichoic acid (n=45), linked, unsubstituted + H+ + Undecaprenylphosphate in the cytosol. Teichoic acid (unsubstituted) export (EC 3.6.3.40), encoded by WP_089983583.1.
- Prenol-45n teichoic acid-alanine substituted + Peptidoglycan polymer (n-1 subunits) <-> glycerol teichoic acid (n=45), linked, D-ala substituted + H+ + Undecaprenylphosphate in the cytosol. Teichoic acid (D-alanine substituted) export (EC 3.6.3.40), encoded by WP_089983583.1.
- Undecaprenyl-diphospho-N-acetylmuramoyl--N-acetylglucosamine-L-ala-D-glu-meso-2-6-diaminopimeloyl-D-ala-D-ala + Peptidoglycan polymer (n-1 subunits) <-> Bactoprenyl diphosphate + Peptidoglycan polymer (n subunits) in the cytosol. Peptidoglycan subunit synthesis, encoded by WP_089983209.1.
- H2O + gly-asp-L <-> Glycine + L-Aspartate in the cytosol. aminopeptidase (EC 3.4.13.18), encoded by WP_089985680.1 or WP_089983953.1 or WP_089985680.1 or WP_089983953.1 or WP_089982452.1 or WP_089983386.1 or WP_089983681.1 or WP_089982583.1.
- Gly-Phe + H2O <-> L-Phenylalanine + Glycine in the cytosol. Gly-Phe aminopeptidase (EC 3.4.11.2), encoded by WP_089985680.1 or WP_089983953.1 or WP_089985680.1 or WP_089983953.1 or WP_089982452.1 or WP_089983386.1 or WP_089983681.1 or WP_089982583.1.
- H2O + L-alanylglycine <-> L-Alanine + Glycine in the cytosol. aminopeptidase (EC 3.4.13.18), encoded by WP_089985680.1 or WP_089983953.1 or WP_089985680.1 or WP_089983953.1 or WP_089982452.1 or WP_089983386.1 or WP_089983681.1 or WP_089982583.1.
- Gly-Tyr + H2O <-> L-Tyrosine + Glycine in the cytosol. Gly-Try aminopeptidase (EC 3.4.11.2), encoded by WP_089985680.1 or WP_089983953.1 or WP_089985680.1 or WP_089983953.1 or WP_089982452.1 or WP_089983386.1 or WP_089983681.1 or WP_089982583.1.
- Gly-Gln + H2O <-> Glycine + L-Glutamine in the cytosol. aminopeptidase (EC 3.4.13.18), encoded by WP_089985680.1 or WP_089983953.1 or WP_089985680.1 or WP_089983953.1 or WP_089982452.1 or WP_089983386.1 or WP_089983681.1 or WP_089982583.1.
- Gly-Cys + H2O <-> Glycine + L-Cysteine in the cytosol. Gly-Cys aminopeptidase (EC 3.4.11.2), encoded by WP_089985680.1 or WP_089983953.1 or WP_089985680.1 or WP_089983953.1 or WP_089982452.1 or WP_089983386.1 or WP_089983681.1 or WP_089982583.1.
- gly-glu-L + H2O <-> L-Glutamate + Glycine in the cytosol. methionyl aminopeptidase, encoded by WP_089985680.1 or WP_089983953.1 or WP_089985680.1 or WP_089983953.1 or WP_089982452.1 or WP_089983386.1 or WP_089983681.1 or WP_089982583.1.
- 10-Formyltetrahydrofolate + ATP + L-Glutamate -> 10-Formyl-THF-L-glutamate + ADP + Phosphate + H+ in the cytosol. 10-Formyltetrahydrofolate:L-glutamate ligase (ADP-forming) (EC 6.3.2.12, 6.3.2.17), encoded by (WP_089984336.1 or WP_089983760.1) and (WP_089984336.1 or WP_089983760.1).
- H2O + ala-L-glu-L <-> L-Glutamate + L-Alanine in the cytosol. methionyl aminopeptidase, encoded by WP_089985680.1 or WP_089983953.1 or WP_089985680.1 or WP_089983953.1 or WP_089982452.1 or WP_089983386.1 or WP_089983681.1 or WP_089982583.1.
- H2O + ala-L-Thr-L <-> L-Threonine + L-Alanine in the cytosol. methionyl aminopeptidase, encoded by WP_089985680.1 or WP_089983953.1 or WP_089985680.1 or WP_089983953.1 or WP_089982452.1 or WP_089983386.1 or WP_089983681.1 or WP_089982583.1.
- Ala-Gln + H2O <-> L-Alanine + L-Glutamine in the cytosol. aminopeptidase (EC 3.4.13.18), encoded by WP_089985680.1 or WP_089983953.1 or WP_089985680.1 or WP_089983953.1 or WP_089982452.1 or WP_089983386.1 or WP_089983681.1 or WP_089982583.1.
- H2O + ala-L-asp-L <-> L-Alanine + L-Aspartate in the cytosol. aminopeptidase (EC 3.4.13.18), encoded by WP_089985680.1 or WP_089983953.1 or WP_089985680.1 or WP_089983953.1 or WP_089982452.1 or WP_089983386.1 or WP_089983681.1 or WP_089982583.1.
- Ala-His + H2O <-> L-Alanine + L-Histidine in the cytosol. aminopeptidase (EC 3.4.13.18), encoded by WP_089985680.1 or WP_089983953.1 or WP_089985680.1 or WP_089983953.1 or WP_089982452.1 or WP_089983386.1 or WP_089983681.1 or WP_089982583.1.
- met-L-ala-L + H2O + H+ <-> L-Alanine + L-Methionine in the cytosol. methionyl aminopeptidase, encoded by WP_089985680.1 or WP_089983953.1 or WP_089985680.1 or WP_089983953.1 or WP_089982452.1 or WP_089983386.1 or WP_089983681.1 or WP_089982583.1.
- H2O + L-Methionine + trdox <-> L-Methionine (R)-S-oxide + trdrd in the cytosol. L-methionine:thioredoxin-disulfide S-oxidoreductase [L-methionine (R)-S-oxide-forming] (EC 1.8.4.14), encoded by WP_089982720.1.
- H2S2O3 + O-Acetyl-L-serine + trdrd -> Acetate + Sulfite + L-Cysteine + H+ + trdox in the cytosol. O3-acetyl-L-serine:thiosulfate 2-amino-2-carboxyethyltransferase (reducing, L-cysteine-forming) (EC 2.5.1.47, 2.5.1.49), encoded by WP_242862885.1.
- Cystathionine + Succinate + H+ <-> L-Cysteine + O-Succinyl-L-homoserine in the cytosol. O-Succinyl-L-homoserine succinate-lyase (adding cysteine) (EC 2.5.1.48), encoded by WP_089984579.1.
- Peptide-L-methionine + H2O + trdox <-> Peptide-L-methionine (R)-S-oxide + trdrd in the cytosol. peptide-methionine:thioredoxin-disulfide S-oxidoreductase (EC 1.8.4.12), encoded by WP_089982264.1.
- H2O + Gly-Met <-> Glycine + L-Methionine in the cytosol. aminopeptidase (EC 3.4.13.18), encoded by WP_089985680.1 or WP_089983953.1 or WP_089985680.1 or WP_089983953.1 or WP_089982452.1 or WP_089983386.1 or WP_089983681.1 or WP_089982583.1.
- Gly-Leu + H2O <-> Glycine + L-Leucine in the cytosol. Gly-Leu aminopeptidase (EC 3.4.11.2), encoded by WP_089985680.1 or WP_089983953.1 or WP_089985680.1 or WP_089983953.1 or WP_089982452.1 or WP_089983386.1 or WP_089983681.1 or WP_089982583.1.
- H2O + gly-asn-L <-> Glycine + L-Asparagine in the cytosol. methionyl aminopeptidase, encoded by WP_089985680.1 or WP_089983953.1 or WP_089985680.1 or WP_089983953.1 or WP_089982452.1 or WP_089983386.1 or WP_089983681.1 or WP_089982583.1.
- 1-Acyl-sn-glycero-3-phosphoethanolamine hexadec-9-enoyl + H2O <-> Glycerophosphoethanolamine + hexadecenoate + H+ in the cytosol. Lysophospholipase L1 (2-acylglycerophosphoethanolamine, n-C16:1) (periplasm) (EC 3.1.1.5), encoded by WP_089983880.1.
- 2-Acyl-sn-glycero-3-phosphoethanolamine dodecanoyl + H2O <-> H+ + Glycerophosphoethanolamine + ddca in the cytosol. Lysophospholipase L2 (2-acylglycerophosphoethanolamine, n-C12:0) (EC 3.1.1.5), encoded by WP_089983880.1.
- L-2-Lysophosphatidylethanolamine + H2O <-> H+ + Glycerophosphoethanolamine + octadecenoate in the cytosol. Lysophospholipase L1 (2-acylglycerophosphoethanolamine, n-C18:1) (periplasm) (EC 3.1.1.5), encoded by WP_089983880.1.
- 2-Acyl-sn-glycero-3-phosphoethanolamine (n-C16:0) + H2O <-> Palmitate + H+ + Glycerophosphoethanolamine in the cytosol. Lysophospholipase L2 (2-acylglycerophosphoethanolamine, n-C16:0) (EC 3.1.1.5), encoded by WP_089983880.1.
- 1-hexadecanoyl-sn-glycerol 3-phosphate + H2O <-> 2 H+ + Glycerol-3-phosphate + Palmitate in the cytosol. Lysophospholipase L1 (2-acylglycerophosphotidate, n-C16:0) (periplasm) (EC 3.1.1.5), encoded by WP_089983880.1.
- Glycerol-3-phosphate + CDP-1,2-diisopentadecanoylglycerol <-> Diisopentadecanoylphosphatidylglycerophosphate + CMP in the cytosol. isopentadecanoyl-CDPdiacylglycerol:sn-glycerol-3-phosphate 3-phosphatidyltransferase (EC 2.7.8.5), encoded by WP_089984275.1.
- 2-dodecanoyl-sn-glycerol 3-phosphate + H2O <-> ddca + 2 H+ + Glycerol-3-phosphate in the cytosol. Lysophospholipase L2 (2-acylglycerophosphotidate, n-C12:0) (EC 3.1.1.5), encoded by WP_089983880.1.
- 1-dodecanoyl-sn-glycerol 3-phosphate + H2O <-> H+ + Glycerol-3-phosphate + ddca in the cytosol. Lysophospholipase L1 (2-acylglycerophosphotidate, n-C12:0) (periplasm) (EC 3.1.1.5), encoded by WP_089983880.1.
- 2-octadec-11-enoyl-sn-glycerol 3-phosphate + H2O <-> octadecenoate + 2 H+ + Glycerol-3-phosphate in the cytosol. Lysophospholipase L2 (2-acylglycerophosphotidate, n-C18:1) (EC 3.1.1.5), encoded by WP_089983880.1.
- 1-octadec-11-enoyl-sn-glycerol 3-phosphate + H2O <-> 2 H+ + Glycerol-3-phosphate + octadecenoate in the cytosol. Lysophospholipase L1 (2-acylglycerophosphotidate, n-C18:1) (periplasm) (EC 3.1.1.5), encoded by WP_089983880.1.
- CDP-1,2-dianteisopentadecanoylglycerol + Glycerol-3-phosphate <-> Dianteisopentadecanoylphosphatidylglycerophosphate + CMP in the cytosol. anteisopentadecanoyl-CDPdiacylglycerol:sn-glycerol-3-phosphate 3-phosphatidyltransferase (EC 2.7.8.5), encoded by WP_089984275.1.
- CDP-1,2-dihexadecanoylglycerol + Glycerol-3-phosphate <-> Phosphatidylglycerophosphate dihexadecanoyl + CMP in the cytosol. Phosphatidylglycerol synthase (n-C16:0) (EC 2.7.8.5), encoded by WP_089984275.1.
- CDP-1,2-dioctadec-11-enoylglycerol + Glycerol-3-phosphate <-> Phosphatidylglycerophosphate dioctadec-11-enoyl + CMP in the cytosol. Phosphatidylglycerol synthase (n-C18:1) (EC 2.7.8.5), encoded by WP_089984275.1.
- 2-octadecanoyl-sn-glycerol 3-phosphate + H2O <-> ocdca + 2 H+ + Glycerol-3-phosphate in the cytosol. Lysophospholipase L2 (2-acylglycerophosphotidate, n-C18:0) (EC 3.1.1.5), encoded by WP_089983880.1.
- 1-octadecanoyl-sn-glycerol 3-phosphate + H2O <-> H+ + Glycerol-3-phosphate + ocdca in the cytosol. Lysophospholipase L1 (2-acylglycerophosphotidate, n-C18:0) (periplasm) (EC 3.1.1.5), encoded by WP_089983880.1.
- Glycerol-3-phosphate + CDP-1,2-diisohexadecanoylglycerol <-> Diisohexadecanoylphosphatidylglycerophosphate + CMP in the cytosol. isohexadecanoyl-CDPdiacylglycerol:sn-glycerol-3-phosphate 3-phosphatidyltransferase (EC 2.7.8.5), encoded by WP_089984275.1.
- 2-hexadec-9-enoyl-sn-glycerol 3-phosphate + H2O <-> 2 H+ + Glycerol-3-phosphate + hexadecenoate in the cytosol. Lysophospholipase L2 (2-acylglycerophosphotidate, n-C16:1) (EC 3.1.1.5), encoded by WP_089983880.1.
- Glycerol-3-phosphate + Dodecanoyl-ACP -> ACP + 1-dodecanoyl-sn-glycerol 3-phosphate in the cytosol. glycerol-3-phosphate acyltransferase (C12:0) (EC 2.3.1.15), encoded by WP_089982950.1 or WP_089984247.1.
- ATP + ACP + hexadecenoate -> Hexadecenoyl-ACP + PPi + AMP + 2 H+ in the cytosol. acyl-[acyl-carrier-protein] synthetase  (n-C16:1) (EC 6.2.1.20), encoded by WP_089982950.1 or WP_089984247.1.
- ATP + ddca + ACP -> PPi + AMP + H+ + Dodecanoyl-ACP in the cytosol. laurate-[acyl-carrier-protein] ligase (EC 6.2.1.20), encoded by WP_089982950.1 or WP_089984247.1.
- ATP + ACP + tetradecenoate -> PPi + AMP + 2 H+ + Tetradecenoyl-ACP in the cytosol. acyl-[acyl-carrier-protein] synthetase  (n-C14:1) (EC 6.2.1.20), encoded by WP_089982950.1 or WP_089984247.1.
- Tetradecenoyl-ACP + 2 H+ + Glycerol-3-phosphate -> ACP + 1-tetradec-7-enoyl-sn-glycerol 3-phosphate in the cytosol. glycerol-3-phosphate acyltransferase (C14:1) (EC 2.3.1.15), encoded by WP_089982950.1 or WP_089984247.1.
- 1-tetradec-7-enoyl-sn-glycerol 3-phosphate + H2O -> tetradecenoate + 2 H+ + Glycerol-3-phosphate in the cytosol. Lysophospholipase L1 (2-acylglycerophosphotidate, n-C14:1) (periplasm) (EC 3.1.1.5), encoded by WP_089983880.1.
- Glycerol-3-phosphate + CDP-1,2-dioctadecanoylglycerol <-> Phosphatidylglycerophosphate dioctadecanoyl + CMP in the cytosol. Phosphatidylglycerol synthase (n-C18:0) (EC 2.7.8.5), encoded by WP_089984275.1.
- H2O + Phosphatidylglycerophosphate dioctadecanoyl -> Phosphate + H+ + Phosphatidylglycerol dioctadecanoyl in the cytosol. phosphatidylglycerol phosphate phosphatase (n-C18:0) (EC 3.1.3.27), no gene assigned.
- 2 Phosphatidylglycerol dioctadecanoyl -> Glycerol + Stearoylcardiolipin (B. subtilis) in the cytosol. stearoyl-cardiolipin synthase, no gene assigned.
- 2-hexadecanoyl-sn-glycerol 3-phosphate + H2O <-> 2 H+ + Glycerol-3-phosphate + Palmitate in the cytosol. Lysophospholipase L2 (2-acylglycerophosphotidate, n-C16:0) (EC 3.1.1.5), encoded by WP_089983880.1.
- Glycerol-3-phosphate + CDP-1,2-ditetradec-7-enoylglycerol <-> Phosphatidylglycerophosphate ditetradec-7-enoyl + CMP in the cytosol. Phosphatidylglycerol synthase (n-C14:1) (EC 2.7.8.5), encoded by WP_089984275.1.
- 2-tetradecanoyl-sn-glycerol 3-phosphate + H2O <-> 2 H+ + Glycerol-3-phosphate + Myristic acid in the cytosol. Lysophospholipase L2 (2-acylglycerophosphotidate, n-C14:0) (EC 3.1.1.5), encoded by WP_089983880.1.
- Glycerol-3-phosphate + CDP-1,2-dianteisoheptadecanoylglycerol <-> Dianteisoheptadecanoylphosphatidylglycerophosphate + CMP in the cytosol. anteisoheptadecanoyl-CDPdiacylglycerol:sn-glycerol-3-phosphate 3-phosphatidyltransferase (EC 2.7.8.5), encoded by WP_089984275.1.
- CDP-1,2-ditetradecanoylglycerol + Glycerol-3-phosphate <-> Phosphatidylglycerophosphate ditetradecanoyl + CMP in the cytosol. Phosphatidylglycerol synthase (n-C14:0) (EC 2.7.8.5), encoded by WP_089984275.1.
- CDP-1,2-diisoheptadecanoylglycerol + Glycerol-3-phosphate <-> Diisoheptadecanoylphosphatidylglycerophosphate + CMP in the cytosol. isoheptadecanoyl-CDPdiacylglycerol:sn-glycerol-3-phosphate 3-phosphatidyltransferase (EC 2.7.8.5), encoded by WP_089984275.1.
- Palmitoyl-ACP + 2 H+ + Glycerol-3-phosphate -> ACP + 1-hexadecanoyl-sn-glycerol 3-phosphate in the cytosol. glycerol-3-phosphate acyltransferase (C16:0) (EC 2.3.1.15), encoded by WP_089982950.1 or WP_089984247.1.
- 1-hexadec-9-enoyl-sn-glycerol 3-phosphate + H2O <-> 2 H+ + Glycerol-3-phosphate + hexadecenoate in the cytosol. Lysophospholipase L1 (2-acylglycerophosphotidate, n-C16:1) (periplasm) (EC 3.1.1.5), encoded by WP_089983880.1.
- Glycerol-3-phosphate + CDP-1,2-diisotetradecanoylglycerol <-> Diisotetradecanoylphosphatidylglycerophosphate + CMP in the cytosol. isotetradecanoyl-CDPdiacylglycerol:sn-glycerol-3-phosphate 3-phosphatidyltransferase (EC 2.7.8.5), encoded by WP_089984275.1.
- H2O + 1-tetradecanoyl-sn-glycerol 3-phosphate <-> H+ + Glycerol-3-phosphate + Myristic acid in the cytosol. Lysophospholipase L1 (2-acylglycerophosphotidate, n-C14:0) (periplasm) (EC 3.1.1.5), encoded by WP_089983880.1.
- Glycerol-3-phosphate + CDP-1,2-didodecanoylglycerol <-> Phosphatidylglycerophosphate didodecanoyl + CMP in the cytosol. Phosphatidylglycerol synthase (n-C12:0) (EC 2.7.8.5), encoded by WP_089984275.1.
- Glycerol-3-phosphate + CDP-1,2-dihexadec-9-enoylglycerol <-> Phosphatidylglycerophosphate dihexadec-9-enoyl + CMP in the cytosol. Phosphatidylglycerol synthase (n-C16:1) (EC 2.7.8.5), encoded by WP_089984275.1.
- 2-Acyl-sn-glycero-3-phosphoethanolamine tetradecanoyl + H2O <-> Myristic acid + H+ + Glycerophosphoethanolamine in the cytosol. Lysophospholipase L2 (2-acylglycerophosphoethanolamine, n-C14:0) (EC 3.1.1.5), encoded by WP_089983880.1.
- 2-Acyl-sn-glycero-3-phosphoethanolamine octadec-11-enoyl + H2O <-> H+ + Glycerophosphoethanolamine + octadecenoate in the cytosol. Lysophospholipase L2 (2-acylglycerophosphoethanolamine, n-C18:1) (EC 3.1.1.5), encoded by WP_089983880.1.
- 2-Acyl-sn-glycero-3-phosphoethanolamine (n-C18:0) + H2O <-> H+ + Glycerophosphoethanolamine + ocdca in the cytosol. Lysophospholipase L2 (2-acylglycerophosphoethanolamine, n-C18:0) (EC 3.1.1.5), encoded by WP_089983880.1.
- 1-Acyl-sn-glycero-3-phosphoethanolamine tetradecanoyl + H2O <-> H+ + Glycerophosphoethanolamine + Myristic acid in the cytosol. Lysophospholipase L1 (2-acylglycerophosphoethanolamine, n-C14:0) (periplasm) (EC 3.1.1.5), encoded by WP_089983880.1.
- 1-Acyl-sn-glycero-3-phosphoethanolamine dodecanoyl + H2O <-> H+ + Glycerophosphoethanolamine + ddca in the cytosol. Lysophospholipase L1 (2-acylglycerophosphoethanolamine, n-C12:0) (periplasm) (EC 3.1.1.5), encoded by WP_089983880.1.
- 1-Acyl-sn-glycero-3-phosphoethanolamine hexadecanoyl + H2O <-> H+ + Palmitate + Glycerophosphoethanolamine in the cytosol. Lysophospholipase L1 (2-acylglycerophosphoethanolamine, n-C16:0) (periplasm) (EC 3.1.1.5), encoded by WP_089983880.1.
- 1-Acyl-sn-glycero-3-phosphoglycerol hexadecanoyl + H2O <-> H+ + Palmitate + Glycerophosphoglycerol in the cytosol. Lysophospholipase L1 (2-acylglycerophosphoglycerol, n-C16:0) (periplasm) (EC 3.1.1.5), encoded by WP_089983880.1.
- 2-Acyl-sn-glycero-3-phosphoglycerol hexadecanoyl + H2O <-> H+ + Palmitate + Glycerophosphoglycerol in the cytosol. Lysophospholipase L2 (2-acylglycerophosphoglycerol, n-C16:0) (EC 3.1.1.5), encoded by WP_089983880.1.
- 1-Acyl-sn-glycero-3-phosphoglycerol hexadec-9-enoyl + H2O <-> Glycerophosphoglycerol + H+ + hexadecenoate in the cytosol. Lysophospholipase L1 (2-acylglycerophosphoglycerol, n-C16:1) (periplasm) (EC 3.1.1.5), encoded by WP_089983880.1.
- 2-Acyl-sn-glycero-3-phosphoglycerol dodecanoyl + H2O <-> H+ + ddca + Glycerophosphoglycerol in the cytosol. Lysophospholipase L2 (2-acylglycerophosphoglycerol, n-C12:0) (EC 3.1.1.5), encoded by WP_089983880.1.
- 1-Acyl-sn-glycero-3-phosphoglycerol dodecanoyl + H2O <-> H+ + ddca + Glycerophosphoglycerol in the cytosol. Lysophospholipase L1 (2-acylglycerophosphoglycerol, n-C12:0) (periplasm) (EC 3.1.1.5), encoded by WP_089983880.1.
- 1-Acyl-sn-glycero-3-phosphoglycerol octadecanoyl + H2O <-> H+ + ocdca + Glycerophosphoglycerol in the cytosol. Lysophospholipase L1 (2-acylglycerophosphoglycerol, n-C18:0) (periplasm) (EC 3.1.1.5), encoded by WP_089983880.1.
- 2-Acyl-sn-glycero-3-phosphoglycerol octadecanoyl + H2O <-> H+ + ocdca + Glycerophosphoglycerol in the cytosol. Lysophospholipase L2 (2-acylglycerophosphoglycerol, n-C18:0) (EC 3.1.1.5), encoded by WP_089983880.1.
- 1-Acyl-sn-glycero-3-phosphoglycerol tetradec-7-enoyl + H2O <-> H+ + Glycerophosphoglycerol + tetradecenoate in the cytosol. Lysophospholipase L1 (2-acylglycerophosphoglycerol, n-C14:1) (periplasm) (EC 3.1.1.5), encoded by WP_089983880.1.
- 2-Acyl-sn-glycero-3-phosphoglycerol tetradecanoyl + H2O <-> H+ + Glycerophosphoglycerol + Myristic acid in the cytosol. Lysophospholipase L2 (2-acylglycerophosphoglycerol, n-C14:0) (EC 3.1.1.5), encoded by WP_089983880.1.
- 2-Acyl-sn-glycero-3-phosphoglycerol octadec-11-enoyl + H2O <-> H+ + Glycerophosphoglycerol + octadecenoate in the cytosol. Lysophospholipase L2 (2-acylglycerophosphoglycerol, n-C18:1) (EC 3.1.1.5), encoded by WP_089983880.1.
- 1-Acyl-sn-glycero-3-phosphoglycerol tetradecanoyl + H2O <-> H+ + Glycerophosphoglycerol + Myristic acid in the cytosol. Lysophospholipase L1 (2-acylglycerophosphoglycerol, n-C14:0) (periplasm) (EC 3.1.1.5), encoded by WP_089983880.1.
- 1-Acyl-sn-glycero-3-phosphoglycerol octadec-11-enoyl + H2O <-> H+ + Glycerophosphoglycerol + octadecenoate in the cytosol. Lysophospholipase L1 (2-acylglycerophosphoglycerol, n-C18:1) (periplasm) (EC 3.1.1.5), encoded by WP_089983880.1.
- 2-Acyl-sn-glycero-3-phosphoglycerol hexadec-9-enoyl + H2O <-> H+ + Glycerophosphoglycerol + hexadecenoate in the cytosol. Lysophospholipase L2 (2-acylglycerophosphoglycerol, n-C16:1) (EC 3.1.1.5), encoded by WP_089983880.1.
- 2-Acyl-sn-glycero-3-phosphoethanolamine hexadec-9-enoyl + H2O <-> H+ + Glycerophosphoethanolamine + hexadecenoate in the cytosol. Lysophospholipase L2 (2-acylglycerophosphoethanolamine, n-C16:1) (EC 3.1.1.5), encoded by WP_089983880.1.
- 1-Acyl-sn-glycero-3-phosphoethanolamine tetradec-7-enoyl + H2O <-> H+ + Glycerophosphoethanolamine + tetradecenoate in the cytosol. Lysophospholipase L1 (2-acylglycerophosphoethanolamine, n-C14:1) (periplasm) (EC 3.1.1.5), encoded by WP_089983880.1.
- Myristoyl-ACP + 1-tetradecanoyl-sn-glycerol 3-phosphate + H+ -> ACP + 1,2-ditetradecanoyl-sn-glycerol 3-phosphate in the cytosol. 1-tetradecanoyl-sn-glycerol 3-phosphate O-acyltransferase (n-C14:0) (EC 2.3.1.51), encoded by WP_089982862.1.
- CTP + 1,2-ditetradecanoyl-sn-glycerol 3-phosphate -> PPi + H+ + CDP-1,2-ditetradecanoylglycerol in the cytosol. CDP-diacylglycerol synthetase (n-C14:0) (EC 2.7.7.41), encoded by WP_089983372.1.
- CTP + 1,2-diisohexadecanoyl-sn-glycerol 3-phosphate -> CDP-1,2-diisohexadecanoylglycerol + PPi + H+ in the cytosol. isohexadecanoyl-phosphatidate cytidylyltransferase (EC 2.7.7.41), encoded by WP_089983372.1.
- 12-methyl-3-hydroxy-tetra-decanoyl-ACP <-> 12-methyl-trans-tetra-dec-2-enoyl-ACP + H2O in the cytosol. 12-methyl-3-hydroxy-tetra-decanoyl-ACP hydro-lyase (EC 4.2.1.0), encoded by WP_089982944.1.
- LACT + H2O <-> D-Glucose + Galactose in the cytosol. Lactose galactohydrolase (EC 3.2.1.108, 3.2.1.23), encoded by WP_242862778.1 or WP_089982898.1 or WP_089983712.1 or WP_089982899.1 or WP_089984559.1 or WP_089983696.1 or WP_089982893.1.